Fatty acid elongation in an organism or community that the file does not name
Subsystem of M_xanthus_model_V5 (BondonMickael/M_xanthus-E_coli-Predation), a genome-scale metabolic model of an organism or community that the file does not name. It holds 19 reactions and 16 genes.
The model file names no subsystems; reactions are grouped by the subsystem or pathway that their identifiers have in BiGG, VMH, KEGG or MetaCyc, so a group may be only a fragment of its pathway.

1. (S)-3-Hydroxyhexadecanoyl-CoA:NAD+ oxidoreductase (rxn03239_c), EC 1.1.1.35, 1.1.1.211
   (S)-3-Hydroxyhexadecanoyl-CoA + NAD ⇌ 3-Oxopalmitoyl-CoA + H+ + NADH  (cytosol)
   Genes: (MXAN_5371 and MXAN_5136 and MXAN_3800 and MXAN_6987) or MXAN_5136

2. myristoyl-CoA:acetylCoA C-myristoyltransferase (rxn02804_c), EC 2.3.1.16, 2.3.1.155
   Acetyl-CoA + Myristoyl-CoA ⇌ 3-Oxopalmitoyl-CoA + CoA  (cytosol)
   Genes: MXAN_6988 or (MXAN_3791 and MXAN_5372 and MXAN_2963 and MXAN_5883) or MXAN_5135

3. Hexanoyl-CoA:acetyl-CoA C-acyltransferase (rxn03248_c), EC 2.3.1.16
   Acetyl-CoA + Hexanoyl-CoA ⇌ 3-Oxooctanoyl-CoA + CoA  (cytosol)
   Genes: MXAN_6988 or (MXAN_3791 and MXAN_5372 and MXAN_2963 and MXAN_5883) or MXAN_5135

4. (S)-Hydroxyoctanoyl-CoA:NAD+ oxidoreductase (rxn03246_c), EC 1.1.1.35, 1.1.1.211
   (S)-Hydroxyoctanoyl-CoA + NAD ⇌ 3-Oxooctanoyl-CoA + H+ + NADH  (cytosol)
   Genes: (MXAN_5371 and MXAN_5136 and MXAN_3800 and MXAN_6987) or MXAN_5136

5. (S)-Hydroxydecanoyl-CoA hydro-lyase (rxn03245_c), EC 4.2.1.17, 4.2.1.74
   (S)-Hydroxydecanoyl-CoA ⇌ (2E)-Decenoyl-CoA + H2O  (cytosol)
   Genes: MXAN_2712 and MXAN_5371 and MXAN_2034 and MXAN_6608 and MXAN_5549 and MXAN_6987 and MXAN_7157

6. (S)-3-Hydroxydodecanoyl-CoA hydro-lyase (rxn02911_c), EC 4.2.1.17, 4.2.1.74
   (S)-3-Hydroxydodecanoyl-CoA ⇌ H2O + (2E)-Dodecenoyl-CoA  (cytosol)
   Genes: MXAN_2712 and MXAN_5371 and MXAN_2034 and MXAN_6608 and MXAN_5549 and MXAN_6987 and MXAN_7157

7. (S)-3-Hydroxytetradecanoyl-CoA:NAD+ oxidoreductase (rxn06777_c), EC 1.1.1.35, 1.1.1.211
   (S)-3-Hydroxytetradecanoyl-CoA + NAD ⇌ 3-Oxotetradecanoyl-CoA + H+ + NADH  (cytosol)
   Genes: (MXAN_5371 and MXAN_5136 and MXAN_3800 and MXAN_6987) or MXAN_5136

8. Lauroyl-CoA:acetyl-CoA C-acyltransferase (rxn06510_c), EC 2.3.1.16
   Acetyl-CoA + Lauroyl-CoA ⇌ 3-Oxotetradecanoyl-CoA + CoA  (cytosol)
   Genes: MXAN_6988 or (MXAN_3791 and MXAN_5372 and MXAN_2963 and MXAN_5883) or MXAN_5135

9. (S)-3-Hydroxyhexadecanoyl-CoA hydro-lyase (rxn03240_c), EC 4.2.1.17, 4.2.1.74
   (S)-3-Hydroxyhexadecanoyl-CoA ⇌ H2O + (2E)-Hexadecenoyl-CoA  (cytosol)
   Genes: MXAN_2712 and MXAN_5371 and MXAN_2034 and MXAN_6608 and MXAN_5549 and MXAN_6987 and MXAN_7157

10. (S)-Hydroxydecanoyl-CoA:NAD+ oxidoreductase (rxn03244_c), EC 1.1.1.35, 1.1.1.211
   (S)-Hydroxydecanoyl-CoA + NAD ⇌ 3-Oxodecanoyl-CoA + H+ + NADH  (cytosol)
   Genes: (MXAN_5371 and MXAN_5136 and MXAN_3800 and MXAN_6987) or MXAN_5136

11. Octanoyl-CoA:acetyl-CoA C-acyltransferase (rxn02680_c), EC 2.3.1.16
   Acetyl-CoA + Octanoyl-CoA ⇌ 3-Oxodecanoyl-CoA + CoA  (cytosol)
   Genes: MXAN_6988 or (MXAN_3791 and MXAN_5372 and MXAN_2963 and MXAN_5883) or MXAN_5135

12. (S)-Hydroxyoctanoyl-CoA hydro-lyase (rxn03247_c), EC 4.2.1.17, 4.2.1.74
   (S)-Hydroxyoctanoyl-CoA ⇌ H2O + (2E)-Octenoyl-CoA  (cytosol)
   Genes: MXAN_2712 and MXAN_5371 and MXAN_2034 and MXAN_6608 and MXAN_5549 and MXAN_6987 and MXAN_7157

13. Decanoyl-CoA:acetyl-CoA C-acyltransferase (rxn03243_c), EC 2.3.1.16
   Acetyl-CoA + Decanoyl-CoA ⇌ 3-Oxododecanoyl-CoA + CoA  (cytosol)
   Genes: MXAN_6988 or (MXAN_3791 and MXAN_5372 and MXAN_2963 and MXAN_5883) or MXAN_5135

14. (S)-3-Hydroxydodecanoyl-CoA:NAD+ oxidoreductase (rxn03242_c), EC 1.1.1.35, 1.1.1.211
   (S)-3-Hydroxydodecanoyl-CoA + NAD ⇌ 3-Oxododecanoyl-CoA + H+ + NADH  (cytosol)
   Genes: (MXAN_5371 and MXAN_5136 and MXAN_3800 and MXAN_6987) or MXAN_5136

15. (S)-Hydroxyhexanoyl-CoA:NAD+ oxidoreductase (rxn03249_c), EC 1.1.1.35, 1.1.1.211
   (S)-Hydroxyhexanoyl-CoA + NAD ⇌ 3-Oxohexanoyl-CoA + H+ + NADH  (cytosol)
   Genes: (MXAN_5371 and MXAN_5136 and MXAN_3800 and MXAN_6987) or MXAN_5136

16. butanoyl-CoA:acetyl-CoA C-butanoyltransferase [c] (rxn00874_c), EC 2.3.1.16, 2.3.1.9
   Acetyl-CoA + Butyryl-CoA ⇌ 3-Oxohexanoyl-CoA + CoA  (cytosol)
   Genes: MXAN_6988 or (MXAN_3791 and MXAN_5372 and MXAN_2963 and MXAN_5883) or (MXAN_3791 and MXAN_5883) or MXAN_5135

17. Palmitoyl-CoA hydrolase (rxn00943_c), EC 3.1.2.22, 3.1.2.2
   H2O + Palmitoyl-CoA ⇌ CoA + H+ + Palmitate  (cytosol)
   Genes: MXAN_3828

18. (S)-3-Hydroxytetradecanoyl-CoA hydro-lyase (rxn03241_c), EC 4.2.1.17, 4.2.1.74
   (S)-3-Hydroxytetradecanoyl-CoA ⇌ H2O + (2E)-Tetradecenoyl-CoA  (cytosol)
   Genes: MXAN_2712 and MXAN_5371 and MXAN_2034 and MXAN_6608 and MXAN_5549 and MXAN_6987 and MXAN_7157

19. (S)-Hydroxyhexanoyl-CoA hydro-lyase (rxn03250_c), EC 4.2.1.17, 4.2.1.74, 4.2.1.-
   (S)-Hydroxyhexanoyl-CoA ⇌ H2O + (2E)-Hexenoyl-CoA  (cytosol)
   Genes: MXAN_2712 and MXAN_5371 and MXAN_2034 and MXAN_6608 and MXAN_5549 and MXAN_6987 and MXAN_7157

Genes: MXAN_5371, MXAN_5136, MXAN_3800, MXAN_6987, MXAN_6988, MXAN_3791, MXAN_5372, MXAN_2963, MXAN_5883, MXAN_5135, MXAN_2712, MXAN_2034, MXAN_6608, MXAN_5549, MXAN_7157, MXAN_3828